Exchange and demand reactions in an organism or community that the file does not name
Subsystem of 939_or_mb1_mdr_rdr_dp_mb2_lib_bz_fix (JorgeAEP/JorgeEspejel_MasterThesis), a genome-scale metabolic model of an organism or community that the file does not name. It holds 276 reactions.

Boundary reactions, extracellular space, both ways: 2',3'-Cyclic AMP; 2',3'-Cyclic CMP; 2',3'-Cyclic GMP; 2',3'-Cyclic UMP; 2,5-diketo-D-gluconate; 2-Aminoethylphosphonate; 2-Dehydro-D-gluconate; N 2 methyl 3 5 dinitrophenyl 4 methyl 3 5 dinitroaniline; 2-Phosphoglycolate; 3,4-Dihydroxy-trans-cinnamate; N N bis 3 5 dinitrotolyl amine; 3 AMP; 3 CMP; 3-Methylbutanoic acid; 3 UMP; 4-Aminobutanoate; 4-Hydroxybenzaldehyde; 4-Hydroxybenzoate; 4 Hydroxyphenylacetic acid C8H8O3; Trans 4 Hydroxy L proline; 4 Oxopentanoate; 5'-deoxyribose; 5-Methylthio-5-deoxy-D-ribulose 1-phosphate; L-alanine-D-glutamate-meso-2,6-diaminoheptanedioate-D-alanine; L-alanine-D-glutamate-meso-2,6-diaminoheptanedioate; L-alanine-L-glutamate; Alpha L Arabinan; L-Cysteate; N-Carbamoylputrescine; 3 Hydroxy 4Z decenic acid; 3 Hydroxytetradecanoic acid; Trans 4 Hydroxycinnamate; L Arabinitol; Acetate; Acetoacetate; Acetaldehyde; N-Acetyl-D-glucosamine 1-phosphate; N-Acetyl-D-glucosamine; N-Acetyl-D-mannosamine; N-Acetylneuraminate; Cis-Aconitate; O-Acetyl-L-serine; R Acetoin; Adenosine; Agmatine; Ala L asp L; Ala L glu L; L-Alanine; D-Alanyl-D-alanine; L alaninylhistidine; L alaninylleucine; L alaninylthreonine; L alaninyltryptophan; Ampicillin; L-Arabinose; Arbutin 6-phosphate; Arbutin; L-Arginine; L-Ascorbate; L-Asparagine; Arsenite; Arsenate; L-Aspartate; Biotin; Butyrate (n-C4:0); Butanesulfonate; Butanesulfonate; Benzoate; Calcium; L-Carnosine; Cadmium; Cellobiose; Cys Gly; Choline; Choline sulfate; N,N'-diacetylchitobiose; Citrate; Chloride; Chloramphenicol; Carboxymycobactin T (R=8 carbon, final carbon is carboxyl group); CO2; Carbon monoxide; Co2+; L-Carnitine; Copper; Cu+; Hydrogen cyanide; L-Cysteine; Cytidine; 2,3-dihydroxybenzoate; Dextrin; Deoxyribose; 1-deoxy-D-xylulose; Enterochelin; Ethanolamine; Ethanesulfonate; Ethanesulfonate; Ethanol; Formaldehyde; Iron(III) chelated carboxymycobactin T (R=8 carbon, final carbon is carboxyl group); Fe2+; Iron (Fe3+); Fe(III)dicitrate; 2-3-dihydroxybenzoylserine trimer-Fe-III; Ferric 2,3-dihydroxybenzoylserine; Ferrypyoverdine P putida KT2440 specific; Fe-enterobactin; Ferulate; Formate; Formamide; D-Fructose; Sn-Glycero-3-phosphocholine; Sn-Glycero-3-phosphoethanolamine; Glycerophosphoglycerol; Sn-Glycero-3-phospho-1-inositol; Glycerophosphoserine; Beta D-Galactose; D-Galactose; D-Galactonate; Galactomannan(n=4 repeat units mannose, alpha-1,4 man); Galactomannan(n=6 repeat units mannose, alpha-1,4 man); Galactitol; D-Galacturonate; D-Glucosamine; D-Glucose; Alpha D-glucose; Glucomannan (n=4 repeat units, glc beta-1,4 man); Glucomannan (n=6 repeat units, glc beta-1,4 man); D-Glucuronate; L-Glutamine; L-Glutamate; Beta-1,3/1,4-glucan (Barley, n=4, Glc beta1->3,4 Glc); Beta-1,3/1,4-glucan (Barley, n=6, Glc beta1->3,4 Glc); Gly asn L; Gly asp L; Glycine; Gly glu L; Gly pro L C7H12N2O3; Glycine betaine; Glycerol 2-phosphate; Glycerol 3-phosphate; Glycerol; L glycinylglutamine; L glycinylglutamate; Glycylglycine; L Glycinylmethionine; Glycylphenylalanine; L glycinylserine; Guanosine; Oxidized glutathione.
Boundary reactions, extracellular space, both ways: Reduced glutathione; Guanine; Hydrogen; Hydrogen peroxide; H2O; Hydrogen sulfide; H+; Bicarbonate; Hexanesulfonate; L-Histidine; L histidinylglycine; L histidinylhistidine; L-Homoserine; Hypoxanthine; Isocitrate; L-Isoleucine; Indole 3 acetate; Indole; Myo-Inositol; Isethionic acid; Iron bound extracellular staphyloferrin A; Iron bound extracellular staphyloferrin B; Isethionate; Potassium; D-Lactate; L-Lactate; Lactose; L-Leucine; Leucylleucine; Laminaribiose; Linoleic acid (all cis C18:2) n-6; L-Lysine; M-Xylene; Maltose; Maltoheptaose; Maltohexaose; Maltotriose; Maltotetraose; D-Mannose; Mannobiose (beta-1,4); Mannotriose (beta-1,4); Mannotetraose; Melibiose; Methanol; Met L ala L C8H16N2O3S; D-Methionine; L-Methionine; L methionine R oxide; L Methionine S oxide; Magnesium; Manganese; D-Mannitol; Molybdate; Methanesulfonate; Sodium; Ammonium; Nickel; Nitrite; Nitrate; Novobiocin; O2; Oxalate; P-methyltoluene; Pentanesulfonate; L-Phenylalanine; Protoheme; Phosphate; Propionate (n-C3:0); Propanoyl phosphate; Phosphonate; 1-Propanol; L-Proline; L-Prolinylglycine; Proline-histidine-glutamine tripeptide; Putrescine; Pyoverdine P putida specific; Pyruvate; Raffinose; Ribitol; D-Ribose; Riboflavin; L-Rhamnose; Salmochelin-S2; Salmochelin-S4-Fe-III; Salmochelin-SX; D-Sorbitol; Selenate; L-Serine; Serine-glutamine-glycine tripeptide; Siroheme; Shikimate; Selenite; Sulfite; Sulfate; Spermidine; Staphyloferrin A; Staphyloferrin B; Succinate; Sucrose; Sulfoacetate; Sulfoacetate; Taurine; Thiocyanate; Thiamin; L-Threonine; Thymine; 2 4 6 Trinitrotoluene; Toluene; Trehalose; L-Tryptophan; Thiosulfate; Tetracycline; L-Tyrosine; Uracil; Uridine; L-Valine; Xylotriose; D-Xylose; Xylan (4 backbone units, 1 glcur side chain); Xylan (8 backbone units, 2 glcur side chain); Xylobiose; L-Xylulose; Zinc.
Boundary reactions, cytosol, leaves the system: 2-Octaprenyl-6-hydroxyphenol; Heme O C49H56FeN4O5; Molybdate.